A KEGG organism pathway
Organism: Streptococcus suis 05ZYH33 (serotype 2) (Prokaryotes > Bacteria > Bacilli > Streptococcus)
Derived from the reference map by orthology, which does not show that the pathway is active here.

Genes:
SSU05_2069: ABC-type amino acid transport/signal transduction system, periplasmic component/domain [K02424]
SSU05_0305: ABC-type amino acid transport/signal transduction system, periplasmic component/domain [K02424]
SSU05_1428: DNA-directed RNA polymerase, sigma subunit (sigma70/sigma32) [K03086]

Name of this pathway: Flagellar assembly - Streptococcus suis 05ZYH33 (serotype 2)
KEGG pathway ssu02040
Class: Cellular Processes > Cell motility
